RNA degradation - Escherichia coli O157:H7 TW14359 (EHEC)
KEGG pathway etw03018
Organism: Escherichia coli O157:H7 TW14359 (EHEC) (Prokaryotes > Bacteria > Enterobacteria > Escherichia)
Genes are placed on KEGG's reference pathway by orthology. The organism may not use every step.
Class: Genetic Information Processing > Folding, sorting and degradation

[Genes]
  nudH (ECSP_3782): nucleotide hydrolase [K08311; EC 3.6.1.-]
  rne (ECSP_1385): RNase E [K08300; EC 3.1.26.12]
  rhlB (ECSP_4828): ATP-dependent RNA helicase [K03732; EC 5.6.2.7]
  eno (ECSP_3731): enolase [K01689; EC 4.2.1.11]
  pnp (ECSP_4139): polynucleotide phosphorylase/polyadenylase [K00962; EC 2.7.7.8]
  rhlE (ECSP_0893): RNA helicase [K11927; EC 5.6.2.7]
  rnr (ECSP_5279): exoribonuclease R, RNase R [K12573; EC 3.1.13.1]
  deaD (ECSP_4137): ATP-dependent RNA helicase [K05592; EC 5.6.2.7]
  recQ (ECSP_4877): ATP-dependent DNA helicase [K03654; EC 5.6.2.4]
  rho (ECSP_4830): transcription termination factor [K03628]
  pfkA (ECSP_4978): 6-phosphofructokinase I [K00850; EC 2.7.1.11]
  dnaK (ECSP_0014): chaperone Hsp70, co-chaperone with DnaJ [K04043]
  groL (ECSP_5243): Cpn60 chaperonin GroEL, large subunit of GroESL [K04077; EC 5.6.1.7]
  hfq (ECSP_5272): host factor I for bacteriophage Q beta replication, a growth-related protein [K03666]
  ppk (ECSP_3440): polyphosphate kinase, component of RNA degradosome [K00937; EC 2.7.4.1]
  pcnB (ECSP_0144): poly(A) polymerase I [K00970; EC 2.7.7.19]
